One subsystem of phaeogem Thalassiosira pseudonana, a genome-scale metabolic model of Thalassiosira pseudonana: 3 reactions and 16 genes.

1. L-Phenylalanine(L-histidine):pyruvate aminotransferase
   L-phenylalanine + pyruvate <-> 3-phenyl-2-oxopropanoate + L-alanine  (cytosol)
   Genes: (THAPSDRAFT_460) or (THAPSDRAFT_27811)

2. aspartate aminotransferase
   L-phenylalanine + 2-oxoglutarate <-> 3-phenyl-2-oxopropanoate + L-glutamate  (cytosol)
   Genes: (THAPS_269248) or (THAPSDRAFT_bd878) or (THAPSDRAFT_12030) or (THAPSDRAFT_2920) or (THAPSDRAFT_34647) or (THAPSDRAFT_31424) or (THAPSDRAFT_32485) or (THAPSDRAFT_31394)

3. Phenylethylalcohol:NAD+ oxidoreductase
   2-phenylethanol + NAD+ <-> H+ + phenylacetaldehyde + NADH  (cytosol)
   Genes: (THAPSDRAFT_268548 and THAPSDRAFT_26523) or (THAPSDRAFT_24928) or (THAPSDRAFT_30981) or (THAPSDRAFT_26523) or (THAPSDRAFT_268548) or (THAPSDRAFT_263350) or (THAPSDRAFT_261172)

Genes: THAPSDRAFT_460, THAPSDRAFT_27811, THAPS_269248, THAPSDRAFT_bd878, THAPSDRAFT_12030, THAPSDRAFT_2920, THAPSDRAFT_34647, THAPSDRAFT_31424, THAPSDRAFT_32485, THAPSDRAFT_31394, THAPSDRAFT_268548, THAPSDRAFT_26523, THAPSDRAFT_24928, THAPSDRAFT_30981, THAPSDRAFT_263350, THAPSDRAFT_261172

Subsystem: L-phenylalanine degradation III